AGORA2 Escherichia coli BCE032 MS 12: Pyrimidine catabolism
Organism: Escherichia coli BCE032 MS 12
16 reactions and 18 genes.

1. ATP:2-deoxy-5-hydroxymethylcytidine-5-diphosphate phosphotransferase (2DOHMC5DPT)
   2-Deoxy-5-hydroxymethylcytidine-5-diphosphate + ATP ⇌ 2-Deoxy-5-hydroxymethylcytidine-5-triphosphate + ADP  (cytosol)
   Genes: WP_000963837.1

2. Cytosine Deaminase (CSND), EC 3.5.4.1
   cytosine + H2O + H+ → Ammonium + uracil  (cytosol)
   Genes: ECBCE032MS12_RS01850 or WP_001301240.1

3. Pyrimidine-Nucleoside Phosphorylase (Uracil) (PYNP2r), EC 2.4.2.2, 2.4.2.3
   phosphate + Uridine ⇌ alpha-D-Ribose 1-phosphate + uracil  (cytosol)
   Genes: WP_000045180.1 or ECBCE032MS12_RS21135

4. dCTP aminohydrolase (dUMP-forming) (DCTPAH)
   dCTP + 2 H2O → dUMP + Ammonium + Diphosphate  (cytosol)
   Genes: WP_001394490.1 or ECBCE032MS12_RS11670

5. 5-Nucleotidase (dUMP) (NTD1), EC 3.1.3.5, 3.1.3.89
   dUMP + H2O → Deoxyuridine + phosphate  (cytosol)
   Genes: ECBCE032MS12_RS02565 or ECBCE032MS12_RS14900

6. Dihydropyrimidinase (5, 6-Dihydrouracil) (DHPM1), EC 3.5.2.2
   5,6-dihydrouracil + H2O → N-carbamoyl-beta-alaninate + H+  (cytosol)
   Genes: ECBCE032MS12_RS22845

7. Dihydropyrimidinase (Dihydrothymine) (DHPM2), EC 3.5.2.2
   5,6-dihydrothymine + H2O → 3-Ureidoisobutyrate + H+  (cytosol)
   Genes: ECBCE032MS12_RS22845

8. DUTP Diphosphatase (DUTPDP), EC 3.6.1.-, 3.6.1.23, 3.6.1.9
   dUTP + H2O → dUMP + H+ + Diphosphate  (cytosol)
   Genes: (ECBCE032MS12_RS20025 or WP_000976070.1) or (WP_001281927.1 or ECBCE032MS12_RS16950 or WP_001295291.1)

9. 5-Methylcytosine aminohydrolase (MCSNAH1r), EC 3.5.4.1
   5-Methylcytosine + H2O + H+ → Ammonium + Thymine  (cytosol)
   Genes: WP_001301240.1 or ECBCE032MS12_RS01850

10. Thymidine Phosphorylase (TMDPP), EC 2.4.2.2, 2.4.2.4
   phosphate + Thymidine ⇌ 2-Deoxy-D-ribose 1-phosphate + Thymine  (cytosol)
   Genes: WP_001395380.1 or ECBCE032MS12_RS24540

11. 5-Nucleotidase (UMP) (NTD2), EC 3.1.3.5
   H2O + UMP → phosphate + Uridine  (cytosol)
   Genes: ECBCE032MS12_RS02565

12. 5-Nucleotidase (dCMP) (NTD3), EC 3.1.3.5, 3.1.3.89
   dCMP + H2O → Deoxycytidine + phosphate  (cytosol)
   Genes: ECBCE032MS12_RS02565

13. Deoxycytidine Deaminase (DCYTD), EC 3.5.4.5
   Deoxycytidine + H2O + H+ → Deoxyuridine + Ammonium  (cytosol)
   Genes: (ECBCE032MS12_RS11670 or WP_001394490.1) or ECBCE032MS12_RS02795

14. 5-Nucleotidase (CMP) (NTD4), EC 3.1.3.5, 3.1.3.91
   CMP + H2O → Cytidine + phosphate  (cytosol)
   Genes: ECBCE032MS12_RS02565

15. Cytidine Deaminase (CYTD), EC 3.5.4.5
   Cytidine + H2O + H+ → Ammonium + Uridine  (cytosol)
   Genes: (ECBCE032MS12_RS11670 or WP_001394490.1) or ECBCE032MS12_RS02795

16. 5-Nucleotidase (dTMP) (NTD5), EC 3.1.3.35, 3.1.3.5, 3.1.3.89
   dTMP + H2O → phosphate + Thymidine  (cytosol)
   Genes: ECBCE032MS12_RS02565

Genes: WP_000963837.1, ECBCE032MS12_RS01850, WP_001301240.1, ECBCE032MS12_RS11670, WP_001394490.1, ECBCE032MS12_RS02795, ECBCE032MS12_RS22845, ECBCE032MS12_RS20025, WP_000976070.1, WP_001281927.1, ECBCE032MS12_RS16950, WP_001295291.1, ECBCE032MS12_RS02565, ECBCE032MS12_RS14900, WP_000045180.1, ECBCE032MS12_RS21135, WP_001395380.1, ECBCE032MS12_RS24540